GCA_000024265.1 (dienerlab/2026_strain_course): L-homoserine biosynthesis
Organism: an organism or community that the file does not name
4 reactions and 3 genes.

1. ATP:L-aspartate 4-phosphotransferase, EC 2.7.2.4
   ATP + L-Aspartate <=> ADP + 4-Phospho-L-aspartate  (cytosol)
   Genes: CP001726_1_2699

2. L-Aspartate-4-semialdehyde:NADP+ oxidoreductase (phosphorylating), EC 1.2.1.11
   Phosphate + NADP + L-Aspartate4-semialdehyde <=> H+ + NADPH + 4-Phospho-L-aspartate  (cytosol)
   Genes: CP001726_1_2698

3. L-Homoserine:NAD+ oxidoreductase, EC 1.1.1.3
   H+ + NADH + L-Aspartate4-semialdehyde => NAD + L-Homoserine  (cytosol)
   Genes: CP001726_1_283

4. L-Homoserine:NADP+ oxidoreductase, EC 1.1.1.3
   H+ + NADPH + L-Aspartate4-semialdehyde => NADP + L-Homoserine  (cytosol)
   Genes: CP001726_1_283